One subsystem of Model Exported from COBRA Toolbox (emilpaulitz/PCM), a genome-scale metabolic model of an organism or community that the file does not name: 12 reactions and 6 genes.

1. Folylpolyglutamate synthase, second glutamate, EC 6.3.2.17
   Adenosine 5-triphosphate + Glutamate + 2 H+, proton + 5,6,7,8-Tetrahydrofolate + 0.446751 prot_standard → Adenosine 5-diphosphate + Orthophosphate + THF-L-glutamate; Tetrahydropteroyldiglutamate;  (chloroplast)
   KEGG R00942; MetaNetX MNXR143412

2. Folylpolyglutamate synthase, second glutamate (reversible), EC 6.3.2.17
   Adenosine 5-diphosphate + Orthophosphate + THF-L-glutamate; Tetrahydropteroyldiglutamate; + 0.446751 prot_standard → Adenosine 5-triphosphate + Glutamate + 2 H+, proton + 5,6,7,8-Tetrahydrofolate  (chloroplast)
   KEGG R00942; MetaNetX MNXR143412

3. Folylpolyglutamate synthase, third glutamate, EC 6.3.2.17
   Adenosine 5-triphosphate + Glutamate + THF-L-glutamate; Tetrahydropteroyldiglutamate; + 0.446751 prot_standard → Adenosine 5-diphosphate + Orthophosphate + Tetrahydropteroyltri-L-glutamate  (chloroplast)
   KEGG R04241

4. Folylpolyglutamate synthase, third glutamate (reversible), EC 6.3.2.17
   Adenosine 5-diphosphate + Orthophosphate + Tetrahydropteroyltri-L-glutamate + 0.446751 prot_standard → Adenosine 5-triphosphate + Glutamate + THF-L-glutamate; Tetrahydropteroyldiglutamate;  (chloroplast)
   KEGG R04241

5. chorismate:L-glutamine aminotransferase; 2.6.1.85
   Glutamine + H+, proton + Chorismate + 10.8616 prot_G00643 → Glutamate + 4-Amino-4-deoxychorismate  (chloroplast)
   Genes: ATTaz_0_2G28120
   Rhea 11672, 11673; KEGG R01716; MetaNetX MNXR95440

6. 4-amino-4-deoxychorismate pyruvate-lyase; 4.1.3.38
   4-Amino-4-deoxychorismate + 0.708934 prot_G00065 + 1.59848 prot_G00624 + 1.45729 prot_G00745 → Pyruvate + H+, proton + 4-Aminobenzoate; p-ABA  (chloroplast)
   Genes: ATTaz_0_1G32570 and ATTaz_0_2G28860 and ATTaz_0_3G51340
   Rhea 16201, 16202; KEGG R05553; MetaNetX MNXR95436

7. p-ABA transporter, precursor for THF production
   4-Aminobenzoate; p-ABA [chloroplast] → 4-Aminobenzoate; p-ABA [cytosol] + THF biosynthesis ex-/import constraint [chloroplast]
   Note: 10.1111/j.1399-3054.2006.00587.x

8. Tr_THF
   5,6,7,8-Tetrahydrofolate [cytosol] + THF biosynthesis ex-/import constraint [chloroplast] → 5,6,7,8-Tetrahydrofolate [chloroplast]
   Note: 10.1111/j.1399-3054.2006.00587.x

9. Tr_THF (reversible)
   5,6,7,8-Tetrahydrofolate [chloroplast] → 5,6,7,8-Tetrahydrofolate [cytosol] + THF biosynthesis ex-/import constraint [chloroplast]
   Note: 10.1111/j.1399-3054.2006.00587.x

10. 4-amino-4-deoxychorismate pyruvate-lyase; 4.1.3.38
   4-Amino-4-deoxychorismate + 1.46837 prot_G00624 + 1.33867 prot_G00745 + 0.636535 prot_G01349 → Pyruvate + H+, proton + 4-Aminobenzoate; p-ABA  (chloroplast)
   Genes: ATTaz_0_2G28860 and ATTaz_0_3G51340 and ATTaz_0_5G56390
   Rhea 16201, 16202; KEGG R05553; MetaNetX MNXR95436

11. 4-amino-4-deoxychorismate pyruvate-lyase; 4.1.3.38
   4-Amino-4-deoxychorismate + 0.708934 prot_G00065 + 1.59848 prot_G00624 + 1.81027 prot_P32068 → Pyruvate + H+, proton + 4-Aminobenzoate; p-ABA  (chloroplast)
   Genes: ATTaz_0_1G32570 and ATTaz_0_2G28860 and At5g05730
   Rhea 16201, 16202; KEGG R05553; MetaNetX MNXR95436

12. 4-amino-4-deoxychorismate pyruvate-lyase; 4.1.3.38
   4-Amino-4-deoxychorismate + 1.46837 prot_G00624 + 0.636535 prot_G01349 + 1.66292 prot_P32068 → Pyruvate + H+, proton + 4-Aminobenzoate; p-ABA  (chloroplast)
   Genes: ATTaz_0_2G28860 and ATTaz_0_5G56390 and At5g05730
   Rhea 16201, 16202; KEGG R05553; MetaNetX MNXR95436

Subsystem: THF biosynthesis